Butanoate metabolism in Homo sapiens
Subsystem of blankName (saracardoso/Metabolic_Models), a genome-scale metabolic model of Homo sapiens. It holds 7 reactions and 18 genes.

1. MAR01436, EC 6.2.1.16
   acetoacetate + ATP + CoA → acetoacetyl-CoA + AMP + PPi  (cytosol)
   Genes: AACS
   Evidence: PMID 4073493
   Rhea 16118, 16117; KEGG R01357; MetaNetX MNXR95136

2. MAR01434, EC 2.3.1.9
   acetoacetyl-CoA + CoA ⇌ 2 acetyl-CoA  (cytosol)
   Genes: ACAT2
   Evidence: PMID 10064897, 10806397, 1121274, 11330060, 15733928, 1679347, 16927236, 17236799, 1735445, 1979337, 3194209, 6131897, 6378901, 7911016, 8241273
   Rhea 21039, 21036; KEGG R00238; MetaNetX MNXR95194

3. MAR03163, EC 1.3.99.3
   butyryl-CoA + FAD → crotonyl-CoA + FADH2  (mitochondria)
   Genes: ACAD10 or ACADM or ACADS or ACAD8 or ACAD9 or ACADSB or ACAD11
   Evidence: PMID 13295225, 3597357
   KEGG R01175; MetaNetX MNXR95302

4. MAR07709, EC 4.2.1.55
   (R)-3-hydroxybutanoyl-CoA ⇌ crotonyl-CoA + H2O  (mitochondria)
   Genes: ECHDC2
   KEGG R03027; MetaNetX MNXR107898, MNXR94890

5. MAR04461, EC 1.1.1.30
   (R)-3-hydroxybutanoate + NAD+ ⇌ acetoacetate + H+ + NADH  (mitochondria)
   Genes: BDH1 or BDH2
   Evidence: PMID 1639787, 3355176, 3705199, 475768, 719045, 7686368, 8608144, 8679568
   Rhea 20524, 20521; KEGG R01361; MetaNetX MNXR96232

6. MAR04604, EC 2.3.3.10
   acetoacetyl-CoA + acetyl-CoA + H2O → CoA + H+ + HMG-CoA  (peroxisome)
   Genes: HMGCS1
   Evidence: PMID 11087424, 11108725, 1358203, 7893153
   KEGG R01978; MetaNetX MNXR100660, MNXR107257 Closed in the default model.

7. MAR05351, EC 1.1.1.27
   2-hydroxybutyrate + NAD+ ⇌ 2-oxobutyrate + H+ + NADH  (cytosol)
   Genes: LDHB or UEVLD or LDHC or LDHAL6A or LDHAL6B
   KEGG R01000; MetaNetX MNXR94796